Alternate Carbon and Nitrogen source, D Amino acids Metabolism in an organism or community that the file does not name
Subsystem of SRR9220399.asm1 (Gibbons-Lab/2021_microbiome_course_data), a genome-scale metabolic model of an organism or community that the file does not name. It holds 9 reactions and 2 genes.
The model file names no subsystems; reactions are grouped by the subsystem or pathway that their identifiers have in BiGG, VMH, KEGG or MetaCyc, so a group may be only a fragment of its pathway.

1. D Amino acid dehydrogenase  val D (DAAD12)
   FAD + H2O + D Valine + 2 H+ => 3-Methyl-2-oxobutanoate + FADH2 + Ammonium  (cytosol)
   Genes: k141_81_25

2. D Amino acid dehydrogenase  arg D (DAAD2)
   D-Arginine + FAD + H2O => 2-Oxoarginine + FADH2 + Ammonium  (cytosol)
   Genes: k141_81_25

3. D Amino acid dehydrogenase  orn D (DAAD5)
   FAD + H2O + D-Ornithine => 5-Amino-2-oxopentanoate + FADH2 + Ammonium  (cytosol)
   Genes: k141_81_25

4. D Amino acid dehydrogenase  pro D (DAAD7)
   FAD + D-Proline => 1-Pyrroline-2-carboxylate + FADH2  (cytosol)
   Genes: k141_81_25

5. Delta1 piperideine 2 carboxylate reductase (1P2CBXLR)
   1-Pyrroline-2-carboxylate + 2 H+ + NADPH => NADP+ + L-Proline  (cytosol)

6. D Amino acid dehydrogenase  ser D (DAAD8)
   FAD + H2O + D-Serine => FADH2 + Hydroxypyruvate + Ammonium  (cytosol)
   Genes: k141_81_25

7. Cysteine racemase (DLCYSR)
   L-Cysteine <=> D-Cysteine  (cytosol)
   Genes: k141_203_71

8. Methionine racemase (DLMETR)
   L-Methionine <=> D-Methionine  (cytosol)
   Genes: k141_203_71

9. D Amino acid dehydrogenase  D met (DAAD4)
   FAD + H2O + D-Methionine => 2-keto-4-methylthiobutyrate + FADH2 + Ammonium  (cytosol)
   Genes: k141_81_25

Genes: k141_81_25, k141_203_71